One subsystem of SRR9206349.asm1 (Gibbons-Lab/2021_microbiome_course_data), a genome-scale metabolic model of an organism or community that the file does not name: 128 reactions and 109 genes.
The model file names no subsystems; reactions are grouped by the subsystem or pathway that their identifiers have in BiGG, VMH, KEGG or MetaCyc, so a group may be only a fragment of its pathway.

- Chorismate + L-Glutamine => 4-amino-4-deoxychorismate + L-Glutamate in the cytosol. 4-amino-4-deoxychorismate synthase (EC 2.6.1.85), encoded by k141_176_90 or k141_50_47 or k141_50_48 or (k141_176_90 and k141_50_47) or (k141_50_47 and k141_50_48).
- 4-amino-4-deoxychorismate => 4-Aminobenzoate + H+ + Pyruvate in the cytosol. 4-aminobenzoate synthase (EC 4.1.3.38), encoded by k141_176_90 or k141_50_47 or k141_51_9.
- 4-Aminobenzoate + 6-hydroxymethyl-dihydropterin pyrophosphate => Dihydropteroate + Diphosphate in the cytosol. Dihydropteroate synthase (EC 2.5.1.15), encoded by k141_157_29.
- ATP + Dihydropteroate + L-Glutamate => ADP + 7,8-Dihydrofolate + H+ + Phosphate in the cytosol. Dihydrofolate synthase (EC 6.3.2.12, 6.3.2.17), encoded by k141_121_37.
- 7,8-Dihydrofolate + H+ + NADPH <=> NADP+ + 5,6,7,8-Tetrahydrofolate in the cytosol. Dihydrofolate reductase (EC 1.5.1.3), encoded by k141_157_220 or k141_98_16 or k141_98_17.
- Glyceraldehyde 3-phosphate + H+ + Pyruvate => CO2 + 1-deoxy-D-xylulose 5-phosphate in the cytosol. 1-deoxy-D-xylulose 5-phosphate synthase (EC 2.2.1.7), encoded by k141_137_21 or k141_52_15.
- 1-deoxy-D-xylulose 5-phosphate + H+ + NADPH => 2-C-methyl-D-erythritol 4-phosphate + NADP+ in the cytosol. 1-deoxy-D-xylulose reductoisomerase (EC 1.1.1.267), encoded by k141_136_40.
- 2-C-methyl-D-erythritol 4-phosphate + CTP + H+ => 4-(cytidine 5'-diphospho)-2-C-methyl-D-erythritol + Diphosphate in the cytosol. 2-C-methyl-D-erythritol 4-phosphate cytidylyltransferase (EC 2.7.7.60), encoded by k141_172_23 or k141_68_17.
- 4-(cytidine 5'-diphospho)-2-C-methyl-D-erythritol + ATP => 2-phospho-4-(cytidine 5'-diphospho)-2-C-methyl-D-erythritol + ADP + H+ in the cytosol. 4-(cytidine 5'-diphospho)-2-C-methyl-D-erythritol kinase (EC 2.7.1.148), encoded by k141_185_12.
- 2-phospho-4-(cytidine 5'-diphospho)-2-C-methyl-D-erythritol => 2-C-methyl-D-erythritol 2,4-cyclodiphosphate + CMP in the cytosol. 2-C-methyl-D-erythritol 2,4-cyclodiphosphate synthase (EC 4.6.1.12), encoded by k141_68_17.
- 2-C-methyl-D-erythritol 2,4-cyclodiphosphate + NADH => 1-hydroxy-2-methyl-2-(E)-butenyl 4-diphosphate + H2O + NAD+ in the cytosol. 2C-methyl-D-erythritol 2,4 cyclodiphosphate dehydratase, encoded by k141_44_34.
- 1-hydroxy-2-methyl-2-(E)-butenyl 4-diphosphate + H+ + NADH => Dimethylallyl diphosphate + H2O + NAD+ in the cytosol. 1-hydroxy-2-methyl-2-(E)-butenyl 4-diphosphate reductase (dmpp) (EC 1.17.1.2), encoded by k141_119_42 or k141_98_2.
- Dimethylallyl diphosphate + Isopentenyl diphosphate => Geranyl diphosphate + Diphosphate in the cytosol. Dimethylallyltranstransferase (EC 2.5.1.1), encoded by k141_146_11 or k141_98_5.
- Geranyl diphosphate + Isopentenyl diphosphate => Farnesyl diphosphate + Diphosphate in the cytosol. Geranyltranstransferase (EC 2.5.1.10), encoded by k141_146_11 or k141_157_165 or k141_98_5.
- Farnesyl diphosphate + 5 Isopentenyl diphosphate => All-trans-Octaprenyl diphosphate + 5 Diphosphate in the cytosol. Octaprenyl pyrophosphate synthase (EC 2.5.1.90), encoded by k141_146_11.
- 1,4-Dihydroxy-2-naphthoate + H+ + All-trans-Octaprenyl diphosphate => 2-Demethylmenaquinol 8 + CO2 + Diphosphate in the cytosol. 1,4-dihydroxy-2-naphthoate octaprenyltransferase (EC 2.5.1.74), encoded by k141_136_29.
- 2-Demethylmenaquinol 8 + S-Adenosyl-L-methionine => S-Adenosyl-L-homocysteine + H+ + Menaquinol 8 in the cytosol. S-adenosylmethione:2-demthylmenaquinole methyltransferase (menaquinone 8) (EC 2.1.1.163), encoded by k141_154_7.
- Farnesyl diphosphate + 8 Isopentenyl diphosphate + H+ => 8 Diphosphate + Undecaprenyl diphosphate in the cytosol. Undecaprenyl diphosphate synthase (EC 2.5.1.31), encoded by k141_157_165 or (k141_146_11 and k141_157_165).
- 1-hydroxy-2-methyl-2-(E)-butenyl 4-diphosphate + H+ + NADH => H2O + Isopentenyl diphosphate + NAD+ in the cytosol. 1-hydroxy-2-methyl-2-(E)-butenyl 4-diphosphate reductase (ipdp) (EC 1.17.1.2), encoded by k141_119_42.
- 1-deoxy-D-xylulose 5-phosphate + NAD+ + O-Phospho-4-hydroxy-L-threonine => CO2 + 2 H2O + H+ + NADH + Pyridoxine 5'-phosphate + Phosphate in the cytosol. Pyridoxine 5'-phosphate synthase, encoded by k141_119_1 or (k141_119_1 and k141_172_28).
- O2 + Pyridoxine 5'-phosphate => Hydrogen peroxide + Pyridoxal 5'-phosphate in the cytosol. Pyridoxine 5'-phosphate oxidase (EC 1.4.3.5), encoded by k141_145_189.
- D-Alanine + Pyridoxal 5'-phosphate => Pyridoxamine 5'-phosphate + Pyruvate in the cytosol. D-alanine transaminase, encoded by k141_176_40.
- H2O + O2 + Pyridoxamine 5'-phosphate => Hydrogen peroxide + Ammonium + Pyridoxal 5'-phosphate in the cytosol. Pyridoxamine 5'-phosphate oxidase (EC 1.4.3.5), encoded by k141_145_189.
- L-Alanine + Pyridoxal 5'-phosphate => Pyridoxamine 5'-phosphate + Pyruvate in the cytosol. Alanine transaminase, encoded by k141_176_40.
- H2O + Pyridoxal 5'-phosphate => Phosphate + Pyridoxal in the cytosol. Pyridoxal 5-phosphate phosphatase (EC 3.1.3.74), encoded by k141_113_26.
- H2O + Pyridoxine 5'-phosphate => Phosphate + Pyridoxine in the cytosol. Pyridoxine 5-phosphate phosphatase (EC 3.1.3.74), encoded by k141_113_26.
- ATP + Pyridoxine => ADP + H+ + Pyridoxine 5'-phosphate in the cytosol. Pyridoxine kinase (EC 2.7.1.35), encoded by k141_110_48.
- ATP + L-Cysteine + 1-deoxy-D-xylulose 5-phosphate + L-Tyrosine => 4-Hydroxy-benzyl alcohol + 4-Methyl-5-(2-phosphoethyl)-thiazole + L-Alanine + AMP + CO2 + H2O + H+ + Diphosphate in the cytosol. Thiazole phosphate synthesis, encoded by k141_46_30 or k141_6_21 or k141_90_20 or k141_90_23 or (k141_46_30 and k141_90_20) or (k141_90_20 and k141_90_21 and k141_90_23) or (k141_90_20 and k141_90_21 and k141_90_23 and k141_90_25).
- 2-Methyl-4-amino-5-hydroxymethylpyrimidine diphosphate + 4-Methyl-5-(2-phosphoethyl)-thiazole + H+ => Diphosphate + Thiamin monophosphate in the cytosol. Thiamine-phosphate diphosphorylase (EC 2.5.1.3), encoded by k141_108_24 or k141_90_24.
- ATP + Thiamin monophosphate => ADP + Thiamine diphosphate in the cytosol. Thiamine-phosphate kinase (EC 2.7.4.16), encoded by k141_83_16.
- 2-Oxoglutarate + H+ + Thiamine diphosphate => CO2 + Succinate semialdehyde-thiamin diphosphate anion in the cytosol. 2-oxoglutarate decarboxylase (EC 4.1.1.71), encoded by k141_113_24.
- Isochorismate + Succinate semialdehyde-thiamin diphosphate anion => 2-Succinyl-6-hydroxy-2,4-cyclohexadiene-1-carboxylate + Pyruvate + Thiamine diphosphate in the cytosol. 2-succinyl-6-hydroxy-2,4-cyclohexadiene 1-carboxylate synthase, encoded by k141_113_24.
- 2-Succinyl-6-hydroxy-2,4-cyclohexadiene-1-carboxylate => H2O + O-Succinylbenzoate in the cytosol. O-succinylbenzoate-CoA synthase (EC 4.2.1.113), no gene assigned.
- ATP + CoA + O-Succinylbenzoate => AMP + Diphosphate + O-Succinylbenzoyl-CoA in the cytosol. O-succinylbenzoate-CoA ligase (EC 6.2.1.26), encoded by k141_120_21.
- H+ + O-Succinylbenzoyl-CoA => 1,4-dihydroxy-2-napthoyl-CoA + H2O in the cytosol. 1,4-dihydroxy-2-napthoyl-CoA synthase, encoded by k141_113_23.
- 1,4-dihydroxy-2-napthoyl-CoA + H2O => CoA + 1,4-Dihydroxy-2-naphthoate + H+ in the cytosol. 1,4-dihydroxy-2-napthoyl-CoA thioesterase, encoded by k141_113_26.
- O-Succinylbenzoyl-CoA => CoA + 1,4-Dihydroxy-2-naphthoate in the cytosol. Naphthoate synthase (EC 4.1.3.36), encoded by k141_113_23.
- H2O + Thiamine diphosphate => H+ + Phosphate + Thiamin monophosphate in the cytosol. Thiamin pyrophosphatase (EC 3.6.1.-, 3.6.1.15), encoded by k141_107_55.
- L-Alanine + H+ + Pimeloyl-CoA <=> 8-Amino-7-oxononanoate + CO2 + CoA in the cytosol. 8-amino-7-oxononanoate synthase (EC 2.3.1.47), encoded by k141_114_32 or k141_145_21 or k141_148_15.
- 8-Amino-7-oxononanoate + S-Adenosyl-L-methionine <=> S-Adenosyl-4-methylthio-2-oxobutanoate + 7,8-Diaminononanoate in the cytosol. Adenosylmethionine-8-amino-7-oxononanoate transaminase (EC 2.6.1.62), encoded by k141_145_20.
- ATP + CO2 + 7,8-Diaminononanoate => ADP + Dethiobiotin + 3 H+ + Phosphate in the cytosol. Dethiobiotin synthase (EC 6.3.3.3), encoded by k141_145_24.
- L-Cysteine + Dethiobiotin <=> L-Alanine + Biotin + 2 H+ in the cytosol. Biotin synthase (ala-L producing), encoded by k141_145_20.
- Dethiobiotin + 2 Sulfur <=> Biotin + Hydrogen sulfide in the cytosol. Biotin synthase (EC 2.8.1.6), encoded by k141_145_20 or k141_6_22.
- S-Adenosyl-L-methionine + Dethiobiotin + Sulfur => Biotin + 5'-Deoxyadenosine + H+ + L-Methionine in the cytosol. Biotin synthase (EC 2.8.1.6), encoded by k141_145_20.
- 5'-Deoxyadenosine + H2O => 5'-deoxyribose + Adenine in the cytosol. 5'-deoxyadenosine nuclosidase, no gene assigned.
- 2 S-Adenosyl-L-methionine + Dethiobiotin + Sulfur => Biotin + 2 5'-Deoxyadenosine + 2 L-Methionine in the cytosol. DTBTST, encoded by k141_145_20.
- ATP + L-Glutamate + TRNA (Glu) => AMP + L-Glutamyl-tRNA(Glu) + Diphosphate in the cytosol. Glutamyl-tRNA synthetase (EC 6.1.1.17, 6.1.1.24), encoded by k141_121_27 or k141_58_8.
- L-Glutamyl-tRNA(Glu) + H+ + NADPH => L-Glutamate 1-semialdehyde + NADP+ + TRNA (Glu) in the cytosol. Glutamyl-tRNA reductase (EC 1.2.1.70), no gene assigned.
- L-Glutamate 1-semialdehyde <=> 5-Amino-4-oxopentanoate in the cytosol. Glutamate-1-semialdehyde aminotransferase (EC 5.4.3.8), no gene assigned.
- 2 5-Amino-4-oxopentanoate => 2 H2O + H+ + Porphobilinogen in the cytosol. Porphobilinogen synthase (EC 4.2.1.24), no gene assigned.
- L-Glutamate + 2-Oxo-3-hydroxy-4-phosphobutanoate <=> 2-Oxoglutarate + O-Phospho-4-hydroxy-L-threonine in the cytosol. O-Phospho-4-hydroxy-L-threonine:2-oxoglutarate aminotransferase (EC 2.6.1.52), encoded by k141_81_140.
- 2-Oxoglutarate + H+ + Isochorismate => 2-succinyl-5-enolpyruvyl-6-hydroxy-3-cyclohexene-1-carboxylate + CO2 in the cytosol. 2-succinyl-5-enolpyruvyl-6-hydroxy-3-cyclohexene-1-carboxylate synthase (EC 2.2.1.9), encoded by k141_113_24.
- 2-succinyl-5-enolpyruvyl-6-hydroxy-3-cyclohexene-1-carboxylate => 2-Succinyl-6-hydroxy-2,4-cyclohexadiene-1-carboxylate + Pyruvate in the cytosol. 2-succinyl-6-hydroxy-2,4-cyclohexadiene 1-carboxylate synthase (EC 4.2.99.20), encoded by k141_113_24.
- H2O + O-Phospho-4-hydroxy-L-threonine => 4-Hydroxy-L-threonine + Phosphate in the cytosol. 4-Hydroxy-L-threonine synthase (EC 4.2.3.1), encoded by k141_69_24.
- 4-Hydroxy-L-threonine + ATP => ADP + H+ + O-Phospho-4-hydroxy-L-threonine in the cytosol. 4-Hydroxy-L-threonine kinase (EC 2.7.1), no gene assigned.
- Adenosyl cobinamide + ATP => Adenosyl cobinamide phosphate + ADP + H+ in the cytosol. Adenosyl cobinamide kinase (EC 2.7.1.156), encoded by k141_166_41.
- 5-amino-1-(5-phospho-D-ribosyl)imidazole + H2O + NAD+ => 4-Amino-2-methyl-5-phosphomethylpyrimidine + 2 Formate + 3 H+ + NADH in the cytosol. 4-amino-2-methyl-5-phosphomethylpyrimidine synthetase, encoded by k141_90_22.
- 4-Amino-2-methyl-5-phosphomethylpyrimidine + ATP => 2-Methyl-4-amino-5-hydroxymethylpyrimidine diphosphate + ADP in the cytosol. Phosphomethylpyrimidine kinase (EC 2.7.4.7), encoded by k141_108_24 or k141_110_48.
- L-Aspartate + H+ => Beta-Alanine + CO2 in the cytosol. Aspartate 1-decarboxylase (EC 4.1.1.11, 4.1.1.15), encoded by k141_154_46 or k141_31_17.
- Beta-Alanine + ATP + (R)-Pantoate => AMP + H+ + (R)-Pantothenate + Diphosphate in the cytosol. Pantothenate synthase (EC 6.3.2.1), encoded by k141_154_45.
- ATP + (R)-Pantothenate => D-4'-Phosphopantothenate + ADP + H+ in the cytosol. Pantothenate kinase (EC 2.7.1.33), no gene assigned.
- D-4'-Phosphopantothenate + CTP + L-Cysteine => N-((R)-4-Phosphopantothenoyl)-L-cysteine + CMP + H+ + Diphosphate in the cytosol. Phosphopantothenate-cysteine ligase (EC 6.3.2.5), encoded by k141_148_6.
- N-((R)-4-Phosphopantothenoyl)-L-cysteine + H+ => CO2 + Pantetheine 4'-phosphate in the cytosol. Phosphopantothenoylcysteine decarboxylase (EC 4.1.1.36), encoded by k141_148_6.
- ATP + H+ + Pantetheine 4'-phosphate => Dephospho-CoA + Diphosphate in the cytosol. Pantetheine-phosphate adenylyltransferase (EC 2.7.7.3), encoded by k141_180_114.
- ATP + Dephospho-CoA => ADP + CoA + H+ in the cytosol. Dephospho-CoA kinase (EC 2.7.1.24), encoded by k141_70_7.
- L-Aspartate + Ubiquinone-8 => H+ + Iminoaspartate + Ubiquinol-8 in the cytosol. L-aspartate oxidase, encoded by k141_85_29.
- Dihydroxyacetone phosphate + Iminoaspartate => 2 H2O + Phosphate + Quinolinate in the cytosol. Quinolinate synthase (EC 2.5.1.72), encoded by k141_107_53.
- 2 H+ + 5-Phospho-alpha-D-ribose 1-diphosphate + Quinolinate => CO2 + Nicotinate D-ribonucleotide + Diphosphate in the cytosol. Nicotinate-nucleotide diphosphorylase (carboxylating) (EC 2.4.2.19), encoded by k141_145_174.
- L-Aspartate + Menaquinone 8 => H+ + Iminoaspartate + Menaquinol 8 in the cytosol. L-aspartate oxidase, encoded by k141_85_29.
- L-Aspartate + Fumarate => H+ + Iminoaspartate + Succinate in the cytosol. L-aspartate oxidase (EC 1.5.99), encoded by k141_85_29.
- L-Aspartate + O2 => Hydrogen peroxide + H+ + Iminoaspartate in the cytosol. L-aspartate oxidase (EC 1.4.3.16), encoded by k141_85_29.
- ATP + CoA + Pimelate => AMP + Pimeloyl-CoA + Diphosphate in the cytosol. 6-carboxyhexanoate-CoA ligase (EC 6.2.1.14), no gene assigned.
- D-Ribulose 5-phosphate => 3,4-dihydroxy-2-butanone 4-phosphate + Formate in the cytosol. 3,4-Dihydroxy-2-butanone-4-phosphate synthase (EC 4.1.99.12), encoded by k141_69_10.
- 4-(1-D-Ribitylamino)-5-aminouracil + 3,4-dihydroxy-2-butanone 4-phosphate => 6,7-Dimethyl-8-(1-D-ribityl)lumazine + 2 H2O + Phosphate in the cytosol. Riboflavin synthase (EC 2.5.1.78, 2.5.1.9), encoded by k141_121_21 or k141_154_24 or (k141_121_21 and k141_154_24).
- 2 6,7-Dimethyl-8-(1-D-ribityl)lumazine => 4-(1-D-Ribitylamino)-5-aminouracil + Riboflavin C17H20N4O6 in the cytosol. Riboflavin synthase (EC 2.5.1.9), encoded by k141_121_21 or k141_154_24 or (k141_121_21 and k141_154_24).
- ATP + Riboflavin C17H20N4O6 => ADP + FMN C17H19N4O9P + H+ in the cytosol. Riboflavin kinase (EC 2.7.1.26), encoded by k141_44_50.
- ATP + FMN C17H19N4O9P + H+ => FAD + Diphosphate in the cytosol. FMN adenylyltransferase (EC 2.7.7.2), encoded by k141_44_50.
- FMN C17H19N4O9P + H+ + NADPH => Reduced FMN + NADP+ in the cytosol. FMN reductase (EC 1.5.1.-, 1.5.1.38, 1.5.1.39), encoded by k141_137_16 or k141_50_32.
- 2,3-dihydroxybenzoylserine + H2O => 2,3-Dihydroxybenzoate + L-Serine in the cytosol. 2 3 dihydroxybenzoylserine hydrolase, no gene assigned.
- 2,3-Dihydro-2,3-dihydroxybenzoate + NAD+ <=> 2,3-Dihydroxybenzoate + H+ + NADH in the cytosol. 2,3-dihydro-2,3-dihydroxybenzoate dehydrogenase (EC 1.3.1.28), encoded by k141_157_220.
- ATP + 1-deoxy-D-xylulose => ADP + 1-deoxy-D-xylulose 5-phosphate + H+ in the cytosol. 1-Deoxy-D-xylulose kinase (EC 2.7.1), encoded by k141_108_26.
- D-Erythrose 4-phosphate + H2O + NAD+ <=> 4-Phospho-D-erythronate + 2 H+ + NADH in the cytosol. Erythrose 4-phosphate dehydrogenase (EC 1.2.1.72), encoded by k141_154_34.
- 4-Phospho-D-erythronate + NAD+ <=> H+ + NADH + 2-Oxo-3-hydroxy-4-phosphobutanoate in the cytosol. Erythronate 4-phosphate (4per) dehydrogenase (EC 1.1.1.290), encoded by k141_145_187 or k141_77_28.
- ATP + GDP => AMP + H+ + Guanosine 3',5'-bis(diphosphate) in the cytosol. GDP diphosphokinase (EC 2.7.6.5), encoded by k141_49_10 or k141_74_18.
- H2O + Guanosine 3',5'-bis(diphosphate) => GDP + Diphosphate in the cytosol. Guanosine-3',5'-bis(diphosphate) 3'-diphosphatase (EC 3.1.7.2), encoded by k141_119_36 or k141_49_10.
- Oxidized glutathione + H+ + NADPH <=> 2 Reduced glutathione + NADP+ in the cytosol. Glutathione oxidoreductase (EC 1.8.1.7), encoded by k141_145_156 or k141_44_7 or k141_58_17.
- Formaldehyde + Reduced glutathione <=> Hydroxymethylglutathione in the cytosol. Formaldehyde glutathione ligase (spontaneous) (EC 4.4.1.22), spontaneous (no gene).
- Hydroxymethylglutathione + NAD+ <=> S-Formylglutathione + H+ + NADH in the cytosol. Formaldehyde dehydrogenase (EC 1.1.1.284), encoded by k141_46_179 or k141_61_7.
- S-Formylglutathione + H2O => Formate + Reduced glutathione + H+ in the cytosol. S-Formylglutathione hydralase (EC 3.1.2.12), encoded by k141_174_50.
- Reduced glutathione + H2O => Cys Gly + L-Glutamate in the periplasm. Glutathione hydralase (periplasmic) (EC 3.4.19.13), no gene assigned.
- GTP + H2O => 2-Amino-4-hydroxy-6-(erythro-1,2,3-trihydroxypropyl)dihydropteridine triphosphate + Formate + H+ in the cytosol. GTP cyclohydrolase I (EC 3.5.4.16), encoded by k141_172_15.
- 2-Amino-4-hydroxy-6-(erythro-1,2,3-trihydroxypropyl)dihydropteridine triphosphate + H2O => Dihydroneopterin monophosphate + H+ + Diphosphate in the cytosol. Dihydroneopterin triphosphate pyrophosphatase (EC 3.6.1.67), encoded by k141_120_78 or k141_6_11 or k141_81_156.
- Dihydroneopterin monophosphate + H2O => Dihydroneopterin + Phosphate in the cytosol. Dihydroneopterin monophosphate dephosphorylase (EC 3.6.1.-), encoded by k141_107_62 or k141_6_11 or k141_81_156.
- Dihydroneopterin <=> 6-hydroxymethyl dihydropterin + Glycolaldehyde in the cytosol. Dihydroneopterin aldolase reversible (EC 4.1.2.25), encoded by k141_164_52.
- 6-hydroxymethyl dihydropterin + ATP => 6-hydroxymethyl-dihydropterin pyrophosphate + AMP + H+ in the cytosol. 6-hydroxymethyl-dihydropterin pyrophosphokinase (EC 2.7.6.3), encoded by k141_157_29 or k141_85_4.
- GTP + 3 H2O => 2,5-Diamino-6-(ribosylamino)-4-(3H)-pyrimidinone 5'-phosphate + Formate + 2 H+ + Diphosphate in the cytosol. GTP cyclohydrolase II (25drapp) (EC 3.5.4.25), encoded by k141_69_10.
- 2,5-Diamino-6-(ribosylamino)-4-(3H)-pyrimidinone 5'-phosphate + H2O + H+ => 5-Amino-6-(5'-phosphoribosylamino)uracil + Ammonium in the cytosol. Diaminohydroxyphosphoribosylaminopryrimidine deaminase (25drapp) (EC 3.5.4.26), encoded by k141_157_167.
- 5-Amino-6-(5'-phosphoribosylamino)uracil + H+ + NADPH => 5-Amino-6-(5'-phosphoribitylamino)uracil + NADP+ in the cytosol. 5-amino-6-(5-phosphoribosylamino)uracil reductase (EC 1.1.1.193), encoded by k141_157_167.
- 5-Amino-6-(5'-phosphoribitylamino)uracil + H2O => 4-(1-D-Ribitylamino)-5-aminouracil + Phosphate in the cytosol. Pyrimidine phosphatase (EC 3.1.3.-, 3.1.3.104), encoded by k141_52_57 or (k141_121_21 and k141_154_24).
- ATP + GTP => AMP + Guanosine 3'-diphosphate 5'-triphosphate + H+ in the cytosol. GTP diphosphokinase (EC 2.7.6.5), encoded by k141_49_10 or k141_74_18.
- Guanosine 3'-diphosphate 5'-triphosphate + H2O => GTP + Diphosphate in the cytosol. Guanosine 3'-diphosphate 5'-triphosphate 3'-diphosphatase (EC 3.1.7.2), encoded by k141_119_36 or k141_49_10.
- 4-Methyl-5-(2-hydroxyethyl)-thiazole + ATP => 4-Methyl-5-(2-phosphoethyl)-thiazole + ADP + H+ in the cytosol. Hydroxyethylthiazole kinase (EC 2.7.1.50), encoded by k141_6_21 or k141_90_24.
- 4-Amino-5-hydroxymethyl-2-methylpyrimidine + ATP => 4-Amino-2-methyl-5-phosphomethylpyrimidine + ADP + H+ in the cytosol. Hydroxymethylpyrimidine kinase (ATP) (EC 2.7.1.49), encoded by k141_108_24.
- Chorismate <=> Isochorismate in the cytosol. Isochorismate synthase (EC 5.4.4.2), encoded by k141_113_24 or k141_113_25.
- H2O + Isochorismate => 2,3-Dihydro-2,3-dihydroxybenzoate + Pyruvate in the cytosol. Isochorismatase (EC 3.3.2.1), no gene assigned.
- ATP + Lipoate + H+ => Lipoyl-AMP + Diphosphate in the cytosol. Lipoate-ATP adenylate transferase (EC 2.7.7.63, 6.3.1.20), encoded by k141_51_117.
- Lipoyl-AMP => AMP + Lipoate (protein bound) in the cytosol. Lipoyl-adenylate protein ligase, encoded by k141_51_117.
- 3-Methyl-2-oxobutanoate + H2O + 5,10-Methylenetetrahydrofolate => 2-Dehydropantoate + 5,6,7,8-Tetrahydrofolate in the cytosol. 3-methyl-2-oxobutanoate hydroxymethyltransferase (EC 2.1.2.11), encoded by k141_74_16.
- 2-Dehydropantoate + H+ + NADPH => NADP+ + (R)-Pantoate in the cytosol. 2-dehydropantoate 2-reductase (EC 1.1.1.169), encoded by k141_166_13.
- H2O + NAD+ => AMP + 2 H+ + NMN in the cytosol. NAD diphosphatase (EC 3.6.1.22, 3.6.1.9), encoded by k141_145_158 or k141_180_98 or k141_64_3.
- ATP + H+ + NMN => NAD+ + Diphosphate in the cytosol. Nicotinamide-nucleotide adenylyltransferase (EC 2.7.7.1, 2.7.7.18), encoded by k141_136_32.
- H2O + NMN => Ammonium + Nicotinate D-ribonucleotide in the cytosol. Nicotinamide-nucleotide amidase (EC 3.5.1.42), encoded by k141_168_69.
- ATP + NAD+ => ADP + H+ + NADP+ in the cytosol. NAD kinase (EC 2.7.1.23), encoded by k141_172_29.
- H2O + NAD+ => ADPribose + H+ + Nicotinamide in the cytosol. NAD nucleosidase (EC 3.2.2.5, 3.2.2.6, 3.5.1.-), no gene assigned.
- H2O + Nicotinamide => Nicotinate + Ammonium in the cytosol. Nicotinamidase (EC 3.5.1.19), encoded by k141_69_56.
- ATP + H2O + Nicotinate + 5-Phospho-alpha-D-ribose 1-diphosphate => ADP + Nicotinate D-ribonucleotide + Phosphate + Diphosphate in the cytosol. Nicotinic acid mononucleotide pyrophosphorylase (EC 6.3.4.21), encoded by k141_136_11.
- ATP + Deamino-NAD+ + Ammonium => AMP + H+ + NAD+ + Diphosphate in the cytosol. NAD synthase (nh3) (EC 6.3.1.5, 6.3.5.1), encoded by k141_80_36.
- ATP + Pyridoxamine => ADP + H+ + Pyridoxamine 5'-phosphate in the cytosol. Pyridoxamine kinase (EC 2.7.1.35), encoded by k141_110_48.
- S-Adenosyl-L-methionine + NADPH + L-Tyrosine => P-Cresol + 5'-Deoxyadenosine + Dehydroglycine + H+ + L-Methionine + NADP+ in the cytosol. Tyrosine lyase (EC 4.1.99.19), encoded by k141_90_23.
- Hydroxymethylbilane => H2O + Uroporphyrinogen III in the cytosol. Uroporphyrinogen-III synthase (EC 4.2.1.75), no gene assigned.
- 2 S-Adenosyl-L-methionine + Uroporphyrinogen III => 2 S-Adenosyl-L-homocysteine + Dihydrosirohydrochlorin + H+ in the cytosol. Uroporphyrinogen methyltransferase (EC 2.1.1.107), encoded by k141_69_91.
- Dihydrosirohydrochlorin + NAD+ => H+ + NADH + Sirohydrochlorin in the cytosol. Sirohydrochlorin dehydrogenase (NAD) (EC 1.3.1.76), encoded by k141_69_91.
- Fe2+ + Sirohydrochlorin => 3 H+ + Siroheme in the cytosol. Sirohydrochlorin ferrochelatase (EC 4.99.1.4), encoded by k141_69_91.
- 4 H+ + Uroporphyrinogen III => 4 CO2 + Coproporphyrinogen III in the cytosol. Uroporphyrinogen decarboxylase (uroporphyrinogen III) (EC 4.1.1.37), no gene assigned.
- Coproporphyrinogen III + 2 H+ + O2 => 2 CO2 + 2 H2O + Protoporphyrinogen IX in the cytosol. Coproporphyrinogen oxidase (O2 required) (EC 1.3.3.3), encoded by k141_69_178.
- 1.5 O2 + Protoporphyrinogen IX => 3 H2O + Protoporphyrin in the cytosol. Protoporphyrinogen oxidase (aerobic) (EC 1.3.3.4), encoded by k141_157_168.
- Fe2+ + Protoporphyrin => 2 H+ + Protoheme in the cytosol. Ferrochelatase (EC 4.99.1.1), encoded by k141_81_78.
- 2 S-Adenosyl-L-methionine + Coproporphyrinogen III => 2 CO2 + 2 5'-Deoxyadenosine + 2 L-Methionine + Protoporphyrinogen IX in the cytosol. Oxygen Independent coproporphyrinogen-III oxidase (EC 1.3.98.3, 1.3.99.22), encoded by k141_137_35 or k141_69_178.

Genes: k141_69_24, k141_176_90, k141_50_47, k141_51_9, k141_50_48, k141_166_41, k141_176_40, k141_145_20, k141_154_7, k141_90_22, k141_114_32, k141_145_21, k141_148_15, k141_157_167, k141_154_46, k141_31_17, k141_85_29, k141_6_22, k141_185_12, k141_69_178, k141_137_35, k141_69_10, k141_145_24, k141_157_220, k141_98_16, k141_98_17, k141_121_37, k141_136_29, k141_113_23, k141_113_26, k141_164_52, k141_157_29, k141_146_11, k141_98_5, k141_119_42, k141_98_2, k141_107_62, k141_6_11, k141_81_156, k141_120_78, k141_70_7, k141_166_13, k141_136_40, k141_137_21, k141_52_15, k141_108_26, k141_154_34, k141_46_179, k141_61_7, k141_81_78, k141_44_50, k141_137_16, k141_50_32, k141_49_10, k141_74_18, k141_119_36, k141_121_27, k141_58_8, k141_157_165, k141_145_156, k141_44_7, k141_58_17, k141_172_15, k141_6_21, k141_90_24, k141_108_24, k141_85_4, k141_113_24, k141_113_25, k141_51_117, k141_44_34, k141_68_17, k141_172_23, k141_74_16, k141_145_158, k141_180_98, k141_64_3, k141_172_29, k141_80_36, k141_136_11, k141_136_32, k141_168_69, k141_69_56, k141_145_174, k141_81_140, k141_154_45, k141_145_189, k141_119_1, k141_172_28, k141_145_187, k141_77_28, k141_52_57, k141_121_21, k141_154_24, k141_110_48, k141_148_6, k141_157_168, k141_180_114, k141_107_53, k141_174_50, k141_69_91, k141_120_21, k141_107_55, k141_46_30, k141_90_20, k141_90_23, k141_90_21, k141_90_25, k141_83_16

Subsystem: Cofactor and Prosthetic Group Biosynthesis